One subsystem of Rhodoluna (celawson87/reverseEcology), a genome-scale metabolic model of an organism or community that the file does not name: 16 reactions and 22 genes.
The model file names no subsystems; reactions are grouped by the subsystem or pathway that their identifiers have in BiGG, VMH, KEGG or MetaCyc, so a group may be only a fragment of its pathway.

1. 2-Phospho-D-glycerate hydro-lyase, EC 4.2.1.11
   2-Phospho-D-glycerate <=> H2O + Phosphoenolpyruvate  (cytosol)
   Genes: Rhodoluna_CDS_2357

2. ATP:pyruvate O2-phosphotransferase, EC 2.7.1.40
   ATP + Pyruvate <=> ADP + Phosphoenolpyruvate  (cytosol)
   Genes: Rhodoluna_CDS_2118

3. alpha-D-Glucose 1-phosphate 1,6-phosphomutase, EC 5.4.2.2, 5.4.2.5
   Glucose-1-phosphate <=> D-glucose-6-phosphate  (cytosol)
   Genes: Rhodoluna_CDS_1440

4. alpha-D-Glucose 6-phosphate ketol-isomerase, EC 5.1.3.15, 5.3.1.9
   D-glucose-6-phosphate <=> beta-D-Glucose 6-phosphate  (cytosol)
   Genes: Rhodoluna_CDS_2138

5. beta-D-Glucose 6-phosphate ketol-isomerase, EC 5.3.1.9
   beta-D-Glucose 6-phosphate <=> D-fructose-6-phosphate  (cytosol)
   Genes: Rhodoluna_CDS_2138

6. (S)-Lactate:NAD+ oxidoreductase, EC 1.1.1.27
   NAD + L-Lactate <=> NADH + Pyruvate + H+  (cytosol)
   Genes: Rhodoluna_CDS_2636

7. pyruvate:thiamin diphosphate acetaldehydetransferase, EC 1.2.4.1, 2.2.1.6, 4.1.1.1
   Pyruvate + TPP + H+ => CO2 + 2-Hydroxyethyl-ThPP  (cytosol)
   Genes: (Rhodoluna_CDS_2427 and Rhodoluna_CDS_2426) or Rhodoluna_CDS_2010 or (Rhodoluna_CDS_2720 and Rhodoluna_CDS_2721)

8. 2-(alpha-Hydroxyethyl)thiamine diphosphate:lipoamide, EC 1.2.4.1
   Lipoamide + 2-Hydroxyethyl-ThPP <=> TPP + S-Acetyldihydrolipoamide  (cytosol)
   Genes: Rhodoluna_CDS_2010 or (Rhodoluna_CDS_2720 and Rhodoluna_CDS_2721)

9. GTP:oxaloacetate carboxy-lyase (transphosphorylating), EC 4.1.1.32
   Oxaloacetate + GTP + H+ => CO2 + GDP + Phosphoenolpyruvate  (cytosol)
   Genes: Rhodoluna_CDS_1508

10. D-Glyceraldehyde-3-phosphate:NAD+ oxidoreductase(phosphorylating), EC 1.2.1.12, 1.2.1.59
   NAD + Phosphate + Glyceraldehyde3-phosphate <=> NADH + 1,3-Bisphospho-D-glycerate  (cytosol)
   Genes: Rhodoluna_CDS_2130

11. ATP:3-phospho-D-glycerate 1-phosphotransferase, EC 2.7.2.3
   ATP + H+ + 3-Phosphoglycerate <=> ADP + 1,3-Bisphospho-D-glycerate  (cytosol)
   Genes: Rhodoluna_CDS_2131

12. Ethanol:NAD+ oxidoreductase, EC 1.1.1.1, 1.1.1.71
   NAD + Ethanol <=> NADH + H+ + Acetaldehyde  (cytosol)
   Genes: Rhodoluna_CDS_1527 or Rhodoluna_CDS_1459

13. Acetaldehyde:NAD+ oxidoreductase, EC 1.2.1.3, 1.2.1.5
   H2O + NAD + Acetaldehyde => NADH + Acetate + 2 H+  (cytosol)
   Genes: Rhodoluna_CDS_1457 or Rhodoluna_CDS_1743

14. Acetate:CoA ligase (AMP-forming), EC 6.2.1.1
   ATP + CoA + Acetate + H+ <=> PPi + AMP + Acetyl-CoA  (cytosol)
   Genes: Rhodoluna_CDS_1686

15. 2-Phospho-D-glycerate 2,3-phosphomutase, EC 5.4.2.1, 5.4.2.11, 5.4.2.12
   2-Phospho-D-glycerate <=> 3-Phosphoglycerate  (cytosol)
   Genes: Rhodoluna_CDS_1732 or Rhodoluna_CDS_2165

16. D-Glyceraldehyde-3-phosphate ketol-isomerase, EC 5.3.1.1
   Glyceraldehyde3-phosphate <=> Glycerone-phosphate  (cytosol)
   Genes: Rhodoluna_CDS_2314 or Rhodoluna_CDS_2132

Genes: Rhodoluna_CDS_2357, Rhodoluna_CDS_1440, Rhodoluna_CDS_1457, Rhodoluna_CDS_1743, Rhodoluna_CDS_2138, Rhodoluna_CDS_2636, Rhodoluna_CDS_1508, Rhodoluna_CDS_2427, Rhodoluna_CDS_2426, Rhodoluna_CDS_2010, Rhodoluna_CDS_2720, Rhodoluna_CDS_2721, Rhodoluna_CDS_2130, Rhodoluna_CDS_1686, Rhodoluna_CDS_1527, Rhodoluna_CDS_1459, Rhodoluna_CDS_1732, Rhodoluna_CDS_2165, Rhodoluna_CDS_2118, Rhodoluna_CDS_2131, Rhodoluna_CDS_2314, Rhodoluna_CDS_2132

Subsystem: Glycolysis / Gluconeogenesis